One subsystem of Generated by homology with MetaCyc database (JunGeng/Microbiota-D3), a genome-scale metabolic model of an organism or community that the file does not name: 3 reactions and 2 genes.

reaction | equation | compartment | EC | gene rule | PMID
2'-deoxycytidine deaminase | 2'-deoxycytidine + H+ + H2O → ammonium + 2'-deoxyuridine | system | 3.5.4.5 | WP_024854208.1 | -
uracil phosphorylase;2'-deoxyuridine phosphorylase | 2'-deoxyuridine + phosphate ⇌ 2-deoxy-alpha-D-ribose 1-phosphate + uracil | system | 2.4.2.3, 2.4.2.2 | WP_024854203.1 | -
thymidine phosphorylase | phosphate + thymidine ⇌ 2-deoxy-alpha-D-ribose 1-phosphate + thymine | system | 2.4.2.2, 2.4.2.4 | WP_024854203.1 | -

Genes: WP_024854208.1, WP_024854203.1

Subsystem: pyrimidine deoxyribonucleosides degradation